A KEGG organism pathway
Organism: Bifidobacterium animalis subsp. lactis V9 (Prokaryotes > Bacteria > Actinomycetota > Bifidobacterium)
Genes are placed on KEGG's reference pathway by orthology. The organism may not use every step.

Reactions
L-Glutamate => gamma-L-Glutamyl-L-cysteine. ATP + L-Glutamate + L-Cysteine <=> ADP + Orthophosphate + gamma-L-Glutamyl-L-cysteine (R00894, EC 6.3.2.2). Catalysed by glutamate---cysteine ligase: BalV_1267.
Cys-Gly => Glycine + L-Cysteine. Cys-Gly + H2O <=> L-Cysteine + Glycine (R00899, EC 3.4.11.2). Catalysed by aminopeptidase N: BalV_1284.
R-S-Cysteinylglycine => S-Substituted L-cysteine + Glycine. R-S-Cysteinylglycine + H2O <=> S-Substituted L-cysteine + Glycine (R04951, EC 3.4.11.2). Catalysed by aminopeptidase N: BalV_1284.
NADP+ => NADPH. Isocitrate + NADP+ <=> 2-Oxoglutarate + CO2 + NADPH + H+ (R00267, EC 1.1.1.42). Catalysed by isocitrate dehydrogenase: BalV_0740.
NADP+ => NADPH. 6-Phospho-D-gluconate + NADP+ <=> D-Ribulose 5-phosphate + CO2 + NADPH + H+ (R01528, EC 1.1.1.44). Catalysed by 6-phosphogluconate dehydrogenase: BalV_1003.
NADP+ => NADPH. beta-D-Glucose 6-phosphate + NADP+ <=> D-Glucono-1,5-lactone 6-phosphate + NADPH + H+ (R02736, EC 1.1.1.363, 1.1.1.49). Catalysed by glucose-6-phosphate 1-dehydrogenase: BalV_1000.

This pathway is Glutathione metabolism - Bifidobacterium animalis subsp. lactis V9.
KEGG pathway blv00480
Class: Metabolism > Metabolism of other amino acids
